One subsystem of Gut microbiome atlas model msp_0429, a genome-scale metabolic model of Alistipes timonensis (metagenomic species pangenome msp_0429): 11 reactions.
The model file names no subsystems; reactions are grouped by the subsystem or pathway that their identifiers have in BiGG, VMH, KEGG or MetaCyc, so a group may be only a fragment of its pathway.

1. 2-Acetolactate pyruvate-lyase (carboxylating), EC 2.2.1.6, 4.1.3.18
   2 Pyruvate + H+ -> CO2 + ALCTT  (cytosol)

2. 2,3-Dihydroxy-3-methylbutanoate:NADP+ oxidoreductase (isomerizing), EC 1.1.1.86
   NADPH + H+ + ALCTT -> NADP + 2,3-Dihydroxy-isovalerate  (cytosol)

3. 5,10-Methylenetetrahydrofolate:3-methyl-2-oxobutanoate, EC 2.1.2.11
   H2O + 3-Methyl-2-oxobutanoate + 5-10-Methylenetetrahydrofolate <-> Tetrahydrofolate + 2-Dehydropantoate  (cytosol)

4. ATP:pantothenate 4'-phosphotransferase, EC 2.7.1.33, 2.7.1.34
   ATP + Pantetheine -> ADP + Phosphopantetheine  (cytosol)

5. ATP:pantetheine-4'-phosphate adenylyltransferase, EC 2.7.7.3
   ATP + Phosphopantetheine <-> PPi + Dephospho-CoA  (cytosol)

6. ATP:dephospho-CoA 3'-phosphotransferase, EC 2.7.1.24
   ATP + Dephospho-CoA -> ADP + CoA  (cytosol)

7. Dephospho-CoA nucleotidohydrolase, EC 3.6.1.9
   H2O + Dephospho-CoA -> AMP + Phosphopantetheine  (cytosol)

8. ATP:pantothenate 4'-phosphotransferase, EC 2.7.1.33
   ATP + N-Pantothenoylcysteine <-> ADP + (R)-4'-Phosphopantothenoyl-L-cysteine  (cytosol)

9. N-[(R)-4'-Phosphopantothenoyl]-L-cysteine carboxy-lyase, EC 4.1.1.36
   H+ + (R)-4'-Phosphopantothenoyl-L-cysteine -> CO2 + Phosphopantetheine  (cytosol)

10. ATP:pantothenate 4'-phosphotransferase, EC 2.7.1.33
   ATP + PAN -> ADP + 4-phosphopantothenate  (cytosol)

11. phosphopantothenate-cysteine ligase, EC 6.3.2.5
   CTP + L-Cysteine + 4-phosphopantothenate -> PPi + CMP + (R)-4'-Phosphopantothenoyl-L-cysteine  (cytosol)

Subsystem: Pantothenate and CoA biosynthesis